Pantothenate and CoA biosynthesis in Anaerobutyricum hallii DSM 3353
Subsystem of Eubacterium_hallii_DSM_3353_SEED_model (Waschina/gapseqEval), a genome-scale metabolic model of Anaerobutyricum hallii DSM 3353. It holds 10 reactions and 10 genes.
The model file names no subsystems; reactions are grouped by the subsystem or pathway that their identifiers have in BiGG, VMH, KEGG or MetaCyc, so a group may be only a fragment of its pathway.

- 2,3-Dihydroxy-isovalerate → H2O + 3-Methyl-2-oxobutanoate in the cytosol_0. 2,3-Dihydroxy-3-methylbutanoate hydro-lyase (EC 4.2.1.9), encoded by fig|411469.11.peg.273.
- H2O + 3-Methyl-2-oxobutanoate + 5-10-Methylenetetrahydrofolate ⇌ Tetrahydrofolate + 2-Dehydropantoate in the cytosol_0. 5 10 Methylenetetrahydrofolate 3 methyl 2 oxobutanoate hydroxymethyltransferase (EC 2.1.2.11), encoded by fig|411469.11.peg.1001 or fig|411469.11.peg.1839.
- NADP + Pantoate ⇌ NADPH + H+ + 2-Dehydropantoate in the cytosol_0. Pantoate NADP plus 2 oxidoreductase (EC 1.1.1.169), encoded by (fig|411469.11.peg.2652 or fig|411469.11.peg.327) or (fig|411469.11.peg.327 or fig|411469.11.peg.2652).
- CoA + apo-ACP ⇌ Adenosine 3-5-bisphosphate + ACP in the cytosol_0. CoA:apo-[acyl-carrier-protein] pantetheinephosphotransferase (EC 2.7.8.-, 2.7.8.7), encoded by fig|411469.11.peg.2772.
- ATP + PAN ⇌ ADP + H+ + 4-phosphopantothenate in the cytosol_0. ATP:pantothenate 4'-phosphotransferase (EC 2.7.1.33), encoded by fig|411469.11.peg.2053.
- CTP + L-Cysteine + 4-phosphopantothenate → PPi + CMP + 2 H+ + (R)-4'-Phosphopantothenoyl-L-cysteine in the cytosol_0. 4 Phosphopantothenate L cysteine ligase (EC 6.3.2.5), encoded by fig|411469.11.peg.1005.
- H+ + (R)-4'-Phosphopantothenoyl-L-cysteine → CO2 + Phosphopantetheine in the cytosol_0. N-[(R)-4'-Phosphopantothenoyl]-L-cysteine carboxy-lyase (EC 4.1.1.36), encoded by fig|411469.11.peg.1005 and fig|411469.11.peg.1005.
- ATP + Phosphopantetheine ⇌ PPi + Dephospho-CoA in the cytosol_0. ATP:pantetheine-4'-phosphate adenylyltransferase (EC 2.7.7.3), encoded by fig|411469.11.peg.1942.
- ATP + Dephospho-CoA → ADP + CoA + H+ in the cytosol_0. ATP:dephospho-CoA 3'-phosphotransferase (EC 2.7.1.24), encoded by fig|411469.11.peg.1878.
- ATP + L-Cysteine + 4-phosphopantothenate → PPi + AMP + 2 H+ + (R)-4'-Phosphopantothenoyl-L-cysteine in the cytosol_0. 4 Phosphopantothenate L cysteine ligase (EC 6.3.2.5, 6.3.2.51), encoded by fig|411469.11.peg.1005.